One subsystem of AGORA2 Bacillus cereus BAG2O 1, a genome-scale metabolic model of Bacillus cereus BAG2O 1, version 2.01: 3 reactions and 41 genes.

reaction | equation | compartment | EC | gene rule | PMID
Glycodeoxycholate hydrolysis by bile salt hydrolase (EC 3.5.1.24) | Glycodeoxycholic Acid + Water => deoxycholic acid + Glycine + proton | extracellular space | - | ICO_RS01860 or WP_016083304.1 or ICO_RS17235 or ICO_RS27660 or ICO_RS03985 or ICO_RS10065 or WP_016081280.1 or ICO_RS22545 or ICO_RS12290 or WP_016083642.1 or WP_016079603.1 or WP_016080037.1 or WP_016081455.1 or WP_001240655.1 or WP_016083105.1 or WP_016081740.1 or WP_016081779.1 or WP_016081279.1 or WP_016084360.1 or WP_016084471.1 or WP_016083894.1 or ICO_RS03915 or WP_016082689.1 or ICO_RS10395 or ICO_RS27560 or WP_016082699.1 or ICO_RS28570 or WP_016080648.1 or ICO_RS25135 or ICO_RS15195 or WP_016080733.1 or WP_016080623.1 or ICO_RS16595 or WP_043315772.1 or ICO_RS29660 or ICO_RS31410 or ICO_RS30070 or ICO_RS24935 or WP_016081828.1 or WP_016081517.1 | -
rxn03289 | 3alpha,7alpha,12alpha,24-Tetrahydroxy-5beta-cholestanoyl-CoA + Nicotinamide adenine dinucleotide <=> 3alpha,7alpha,12alpha-trihydroxy-24-oxo-5beta-cholestan-26-oyl-CoA(4-) + proton + Nicotinamide adenine dinucleotide - reduced | cytosol | - | ICO_RS24125 | -
Taurodeoxycholate hydrolysis by bile salt hydrolase (EC 3.5.1.24) | Water + Taurodeoxycholic acid => deoxycholic acid + Taurine | extracellular space | - | WP_016083105.1 or WP_016081279.1 or WP_016081740.1 or WP_016081779.1 or WP_016084360.1 or WP_016083304.1 or ICO_RS01860 or ICO_RS17235 or ICO_RS27660 or ICO_RS10065 or ICO_RS03985 or WP_016081280.1 or ICO_RS12290 or ICO_RS22545 or WP_016083642.1 or WP_016079603.1 or WP_001240655.1 or WP_016081455.1 or WP_016080037.1 or WP_016080733.1 or ICO_RS16595 or WP_016080623.1 or ICO_RS29660 or ICO_RS31410 or ICO_RS30070 or WP_043315772.1 or ICO_RS24935 or WP_016081828.1 or WP_016081517.1 or WP_016084471.1 or WP_016082689.1 or ICO_RS03915 or WP_016083894.1 or ICO_RS10395 or ICO_RS27560 or WP_016082699.1 or WP_016080648.1 or ICO_RS28570 or ICO_RS25135 or ICO_RS15195 | -

Genes: ICO_RS01860, WP_016083304.1, ICO_RS17235, ICO_RS27660, ICO_RS03985, ICO_RS10065, WP_016081280.1, ICO_RS22545, ICO_RS12290, WP_016083642.1, WP_016079603.1, WP_016080037.1, WP_016081455.1, WP_001240655.1, WP_016083105.1, WP_016081740.1, WP_016081779.1, WP_016081279.1, WP_016084360.1, WP_016084471.1, WP_016083894.1, ICO_RS03915, WP_016082689.1, ICO_RS10395, ICO_RS27560, WP_016082699.1, ICO_RS28570, WP_016080648.1, ICO_RS25135, ICO_RS15195, WP_016080733.1, WP_016080623.1, ICO_RS16595, WP_043315772.1, ICO_RS29660, ICO_RS31410, ICO_RS30070, ICO_RS24935, WP_016081828.1, WP_016081517.1, ICO_RS24125

Subsystem: Bile acid metabolism